Phenylalanine metabolism in Bifidobacterium animalis lactis AD011
Subsystem of AGORA 1.03 Bifidobacterium animalis lactis AD011, a genome-scale metabolic model of Bifidobacterium animalis lactis AD011. It holds 11 reactions and 11 genes.

1. 3-deoxy-D-arabino-heptulosonate 7-phosphate synthetase, EC 2.5.1.54
   D-Erythrose 4-phosphate + H2O + Phosphoenolpyruvate -> 2-Dehydro-3-deoxy-D-arabino-heptonate 7-phosphate + phosphate  (cytosol)
   Genes: 442563.3.peg.342 and 442563.3.peg.344

2. 3-dehydroquinate synthase, EC 4.2.3.4
   2-Dehydro-3-deoxy-D-arabino-heptonate 7-phosphate -> 3-Dehydroquinate + phosphate  (cytosol)
   Genes: 442563.3.peg.1512

3. 3-dehydroquinate dehydratase, irreversible, EC 4.2.1.10
   3-Dehydroquinate -> 3-Dehydroshikimate + H2O  (cytosol)
   Genes: 442563.3.peg.1511

4. shikimate dehydrogenase, EC 1.1.1.25, 1.1.1.282
   3-Dehydroshikimate + H+ + NADPH <-> NADP+ + Shikimate  (cytosol)
   Genes: 442563.3.peg.1431

5. shikimate kinase, EC 2.7.1.71
   ATP + Shikimate -> ADP + H+ + Shikimate 5-phosphate  (cytosol)
   Genes: 442563.3.peg.1512

6. 3-phosphoshikimate 1-carboxyvinyltransferase, EC 2.5.1.19
   Phosphoenolpyruvate + Shikimate 5-phosphate <-> 5-O-(1-Carboxyvinyl)-3-phosphoshikimate + phosphate  (cytosol)
   Genes: 442563.3.peg.1553

7. chorismate synthase, EC 4.2.3.5
   5-O-(1-Carboxyvinyl)-3-phosphoshikimate -> chorismate + phosphate  (cytosol)
   Genes: 442563.3.peg.1513

8. chorismate mutase, EC 5.4.99.5
   chorismate -> Prephenate  (cytosol)
   Genes: 442563.3.peg.686

9. L-arogenate:2-oxoglutarate aminotransferase
   L-Arogenate + Oxaloacetate <-> L-aspartate(1-) + Prephenate  (cytosol)
   Genes: 442563.3.peg.256

10. prephenate dehydratase, EC 4.2.1.51, 4.2.1.91
   H+ + Prephenate -> CO2 + H2O + keto-phenylpyruvate  (cytosol)
   Genes: 442563.3.peg.757

11. Phenylalanine Transaminase, EC 2.6.1.1, 2.6.1.5, 2.6.1.57
   2-Oxoglutarate + L-phenylalanine <-> L-glutamate(1-) + keto-phenylpyruvate  (cytosol)
   Genes: 442563.4.peg.835